Dietary fiber binding in Homo sapiens
Subsystem of blankName (saracardoso/Metabolic_Models), a genome-scale metabolic model of Homo sapiens. It holds 12 reactions.

1. Binding of Betaglucans with Glycocholate
   glycocholate + Beta-Glucans => Beta Glucan-Glycocholate Complex  (extracellular)
   Evidence: PMID 19119839, 19337540, 17251929 Closed in the default model.

2. Binding of Betaglucans with Taurocholate
   taurocholate + Beta-Glucans => Beta Glucan-Taurocholic Acid Complex  (extracellular)
   Evidence: PMID 19119839, 19337540, 17251929 Closed in the default model.

3. Binding of Betaglucans with Taurodeoxycholate
   Beta-Glucans + taurodeoxycholate => Beta Glucan-Taurodeoxycholic Acid Complex  (extracellular)
   Evidence: PMID 19119839, 19337540, 17251929 Closed in the default model.

4. Binding of Guar Gums with Deoxyxholic Acid
   3alpha,12alpha-dihydroxy-5beta-cholanate + Gums => Guar Gum-Deoxyxholic Acid Complex  (extracellular)
   Evidence: PMID 21611850, 7825524 Closed in the default model.

5. Binding of Guar Gums with Glycocholate
   glycocholate + Gums => Guar Gum-Glycocholate Complex  (extracellular)
   Evidence: PMID 21611850, 7825524 Closed in the default model.

6. Binding of Guar Gums with Taurocholate
   taurocholate + Gums => Guar Gum-Taurocholic Acid Complex  (extracellular)
   Evidence: PMID 21611850, 7825524 Closed in the default model.

7. Binding of Pectins with Deoxycholic Acid
   H+ + 3alpha,12alpha-dihydroxy-5beta-cholanate + Pectin => Pectin-Deoxycholic Acid Complex  (extracellular)
   Evidence: PMID 16925468, 12537466, 9808647 Closed in the default model.

8. Binding of Pectins with Glycocholate
   glycocholate + H+ + Pectin => Pectin-Glycocholate Complex  (extracellular)
   Evidence: PMID 16925468, 12537466, 9808647 Closed in the default model.

9. Binding of Pectins with Taurocholate
   H+ + taurocholate + Pectin => Pectin-Taurocholic Acid Complex  (extracellular)
   Evidence: PMID 16925468, 12537466, 9808647 Closed in the default model.

10. Binding of Psyllium with Glycocholate
   glycocholate + Psyllium => Psillium-Glycocholic Acid Complex  (extracellular) Closed in the default model.

11. Binding of Psyllium with Taurocholate
   taurocholate + Psyllium => Psyllium-Taurocholic Acid Complex  (extracellular) Closed in the default model.

12. Binding of Psyllium with Taurodeoxycholate
   taurodeoxycholate + Psyllium => Psyllium-Taurodeoxycholic Acid Complex  (extracellular) Closed in the default model.